One subsystem of KBase model GCF_000014765.1, a genome-scale metabolic model of Nitrosomonas eutropha C91: 4 reactions and 4 genes.
The model file names no subsystems; reactions are grouped by the subsystem or pathway that their identifiers have in BiGG, VMH, KEGG or MetaCyc, so a group may be only a fragment of its pathway.

reaction | equation | compartment | EC | gene rule | PMID
D-Fructose 1-phosphate D-glyceraldehyde-3-phosphate-lyase | D-fructose-1-phosphate <-> Glycerone-phosphate + D-Glyceraldehyde | cytosol | 4.1.2.13 | NEUT_RS08015 | -
D-Mannose 6-phosphate 1,6-phosphomutase | D-mannose-6-phosphate <-> D-Mannose1-phosphate | cytosol | 5.4.2.8 | NEUT_RS10190 | -
GDP:D-mannose-1-phosphate guanylyltransferase | GDP + D-Mannose1-phosphate <-> Phosphate + GDP-mannose | cytosol | 2.7.7.22 | NEUT_RS03120 | -
GDP-mannose 4,6-hydro-lyase (GDP-4-dehydro-6-deoxy-D-mannose-forming) | GDP-mannose -> H2O + GDP-4-dehydro-D-rhamnose | cytosol | 4.2.1.47 | NEUT_RS00800 | -

Subsystem: Fructose and mannose metabolism